A KEGG organism pathway
Organism: Lactobacillus johnsonii N6.2 (Prokaryotes > Bacteria > Bacilli > Lactobacillus)
Projected from a reference pathway through KEGG orthologs, so not all of it need apply to this organism.

## Reactions
  trans-3-Chloro-2-propene-1-ol => trans-3-Chloroallyl aldehyde. trans-3-Chloro-2-propene-1-ol + NAD+ <=> trans-3-Chloroallyl aldehyde + NADH + H+ (R05233, EC 1.1.1.1). Catalysed by acetaldehyde dehydrogenase / alcohol dehydrogenase: T285_07615.
  cis-3-Chloro-2-propene-1-ol => cis-3-Chloroallyl aldehyde. cis-3-Chloro-2-propene-1-ol + NAD+ <=> cis-3-Chloroallyl aldehyde + NADH + H+ (R05234, EC 1.1.1.1). Catalysed by acetaldehyde dehydrogenase / alcohol dehydrogenase: T285_07615.

This pathway is Chloroalkane and chloroalkene degradation - Lactobacillus johnsonii N6.2.
KEGG pathway ljn00625
Class: Metabolism > Xenobiotics biodegradation and metabolism
